One subsystem of AGORA2 Bacillus cereus VDM034, a genome-scale metabolic model of Bacillus cereus VDM034, version 2.01: 11 reactions and 13 genes.

- N6-(1,2-Dicarboxyethyl)-AMP <-> AMP + Fumarate in the cytosol. adenylsuccinate lyase (EC 4.3.2.2), encoded by (WP_002124866.1 or IKO_RS26765) or (WP_002124866.1 or IKO_RS26765).
- (S)-2-[5-Amino-1-(5-phospho-D-ribosyl)imidazole-4-carboxamido]succinate <-> 5-Amino-1-(5-Phospho-D-ribosyl)imidazole-4-carboxamide + Fumarate in the cytosol. adenylosuccinate lyase (EC 4.3.2.2), encoded by (WP_002124866.1 or IKO_RS26765) or (IKO_RS26765 or WP_002124866.1).
- 10-Formyltetrahydrofolate + 5-Amino-1-(5-Phospho-D-ribosyl)imidazole-4-carboxamide <-> 5-Formamido-1-(5-phospho-D-ribosyl)imidazole-4-carboxamide + 5,6,7,8-Tetrahydrofolate in the cytosol. Phosphoribosylaminoimidazolecarboxamide Formyltransferase (EC 2.1.2.3), encoded by 1053248.3.5535_12.peg.
- H2O + IMP <-> 5-Formamido-1-(5-phospho-D-ribosyl)imidazole-4-carboxamide in the cytosol. IMP Cyclohydrolase (EC 2.1.2.3, 3.5.4.10), encoded by 1053248.3.5535_12.peg.
- L-glutamine + H2O + 5-Phospho-alpha-D-ribose 1-diphosphate -> L-glutamate + Diphosphate + 5-Phospho-beta-D-ribosylamine in the cytosol. Glutamine Phosphoribosyldiphosphate Amidotransferase (EC 2.4.2.14), encoded by 1053248.3.5532.peg.
- ATP + Glycine + 5-Phospho-beta-D-ribosylamine -> ADP + N1-(5-Phospho-D-ribosyl)glycinamide + H+ + phosphate in the cytosol. phosphoribosylglycinamide synthetase (EC 6.3.4.13), encoded by 1053248.3.5536.peg.
- 10-Formyltetrahydrofolate + N1-(5-Phospho-D-ribosyl)glycinamide -> N2-Formyl-N1-(5-phospho-D-ribosyl)glycinamide + H+ + 5,6,7,8-Tetrahydrofolate in the cytosol. phosphoribosylglycinamide formyltransferase, irreversible (EC 2.1.2.2), encoded by 1053248.3.5534_3.peg.
- ATP + N2-Formyl-N1-(5-phospho-D-ribosyl)glycinamide + L-glutamine + H2O -> ADP + 2-(Formamido)-N1-(5-phospho-D-ribosyl)acetamidine + L-glutamate + H+ + phosphate in the cytosol. Phosphoribosylformylglycinamidine Synthase (EC 6.3.5.3), encoded by 1053248.3.5529_7.peg or 1053248.3.5530_6.peg or 1053248.3.5531_5.peg.
- ATP + 2-(Formamido)-N1-(5-phospho-D-ribosyl)acetamidine -> ADP + 5-amino-1-(5-phospho-D-ribosyl)imidazole + 2 H+ + phosphate in the cytosol. phosphoribosylaminoimidazole synthase (EC 6.3.3.1), encoded by 1053248.3.5533_8.peg.
- 5-amino-1-(5-phospho-D-ribosyl)imidazole + ATP + Bicarbonate -> 5-amino-1-(5-phospho-D-ribosyl)imidazole-4-carboxylate + ADP + H+ + phosphate in the cytosol. Phosphoribosylaminoimidazole carboxylase (EC 4.1.1.21), encoded by 1053248.3.5525_22.peg or 1053248.3.5526_9.peg.
- 5-amino-1-(5-phospho-D-ribosyl)imidazole-4-carboxylate + L-aspartate + ATP -> (S)-2-[5-Amino-1-(5-phospho-D-ribosyl)imidazole-4-carboxamido]succinate + ADP + H+ + phosphate in the cytosol. phosphoribosylaminoimidazolesuccinocarboxamide synthase (EC 6.3.2.6), encoded by 1053248.3.5528_10.peg.

Subsystem: Purine synthesis